# 2-Oxocarboxylic acid metabolism - Microbacterium sediminis
KEGG pathway msed01210
Organism: Microbacterium sediminis (Prokaryotes > Bacteria > Actinomycetota > Microbacterium)
Derived from the reference map by orthology, which does not show that the pathway is active here.
Class: Pathway map

2-Oxocarboxylic acids, also called 2-oxo acids and alpha-keto acids, are the most elementary set of metabolites that includes pyruvate (2-oxopropanoate), 2-oxobutanoate, oxaloacetate (2-oxosuccinate) and 2-oxoglutarate. This diagram illustrates the architecture of chain extension and modification reaction modules for 2-oxocarboxylic acids. The chain extension module RM001 is a tricarboxylic pathway where acetyl-CoA derived carbon is used to extend the chain length by one. The chain modification modules RM002 (including RM032) and RM033, together with a reductive amination step (RC00006 or RC00036), generate basic and branched-chain amino acids, respectively. The modification module RM030 is used in the biosynthesis of glucosinolates, a class of plant secondary metabolites, for conversion to oxime followed by addition of thio-glucose moiety. Furthermore, the chain extension from 2-oxoadipate to 2-oxosuberate is followed by coenzyme B biosynthesis in methonogenic archaea.

Valine/isoleucine biosynthesis, pyruvate => valine / 2-oxobutanoate => isoleucine (module M00019, complete in this genome):
Step 1: Pyruvate => (S)-2-Acetolactate. (S)-2-Acetolactate + CO2 <=> 2 Pyruvate (R00226, EC 2.2.1.6). Catalysed by acetolactate synthase I/II/III large subunit: E3O41_05835; acetolactate synthase I/III small subunit: ilvN (E3O41_05840).
Step 2: (S)-2-Acetolactate <=> 3-Hydroxy-3-methyl-2-oxobutanoic acid (R05071, EC 1.1.1.86). Catalysed by ketol-acid reductoisomerase: ilvC (E3O41_05845).
Step 3: 3-Hydroxy-3-methyl-2-oxobutanoic acid => (R)-2,3-Dihydroxy-3-methylbutanoate. (R)-2,3-Dihydroxy-3-methylbutanoate + NADP+ <=> 3-Hydroxy-3-methyl-2-oxobutanoic acid + NADPH + H+ (R04440, EC 1.1.1.86). Catalysed by ketol-acid reductoisomerase: ilvC.
* Alternative to steps 2-3: (S)-2-Acetolactate => (R)-2,3-Dihydroxy-3-methylbutanoate. (R)-2,3-Dihydroxy-3-methylbutanoate + NADP+ <=> (S)-2-Acetolactate + NADPH + H+ (R04439, EC 1.1.1.86). Catalysed by ketol-acid reductoisomerase: ilvC.
Step 4: (R)-2,3-Dihydroxy-3-methylbutanoate => 3-Methyl-2-oxobutanoic acid. (R)-2,3-Dihydroxy-3-methylbutanoate <=> 3-Methyl-2-oxobutanoic acid + H2O (R04441, EC 4.2.1.9). Catalysed by dihydroxy-acid dehydratase: ilvD (E3O41_05830).
Step 5: 3-Methyl-2-oxobutanoic acid <=> L-Valine. L-Valine + 2-Oxoglutarate <=> 3-Methyl-2-oxobutanoic acid + L-Glutamate (R01214, EC 2.6.1.42). Catalysed by branched-chain amino acid aminotransferase: E3O41_08025.
Step 6: New starting compound: 2-Oxobutanoate => (S)-2-Aceto-2-hydroxybutanoate. Pyruvate + 2-Oxobutanoate <=> (S)-2-Aceto-2-hydroxybutanoate + CO2 (R08648, EC 2.2.1.6). Catalysed by acetolactate synthase I/II/III large subunit: E3O41_05835; acetolactate synthase I/III small subunit: ilvN.
Step 7: (S)-2-Aceto-2-hydroxybutanoate <=> (R)-3-Hydroxy-3-methyl-2-oxopentanoate (R05069, EC 1.1.1.86). Catalysed by ketol-acid reductoisomerase: ilvC.
Step 8: (R)-3-Hydroxy-3-methyl-2-oxopentanoate => (R)-2,3-Dihydroxy-3-methylpentanoate. (R)-2,3-Dihydroxy-3-methylpentanoate + NADP+ <=> (R)-3-Hydroxy-3-methyl-2-oxopentanoate + NADPH + H+ (R05068, EC 1.1.1.86). Catalysed by ketol-acid reductoisomerase: ilvC.
Step 9: (R)-2,3-Dihydroxy-3-methylpentanoate => (S)-3-Methyl-2-oxopentanoic acid. (R)-2,3-Dihydroxy-3-methylpentanoate <=> (S)-3-Methyl-2-oxopentanoic acid + H2O (R05070, EC 4.2.1.9). Catalysed by dihydroxy-acid dehydratase: ilvD.
Step 10: (S)-3-Methyl-2-oxopentanoic acid <=> L-Isoleucine. L-Isoleucine + 2-Oxoglutarate <=> (S)-3-Methyl-2-oxopentanoic acid + L-Glutamate (R02199, EC 2.6.1.42). Catalysed by branched-chain amino acid aminotransferase: E3O41_08025.

Citrate cycle, first carbon oxidation, oxaloacetate => 2-oxoglutarate (module M00010, complete in this genome):
Step 1: Oxaloacetate + Acetyl-CoA => Citrate. Citrate + CoA <=> Acetyl-CoA + H2O + Oxaloacetate (R00351, EC 2.3.3.1, 2.3.3.5). Catalysed by citrate synthase: E3O41_05590; 2-methylcitrate synthase: E3O41_00540.
Step 2: Citrate => Isocitrate. Citrate <=> cis-Aconitate + H2O (R01325, EC 4.2.1.3). Catalysed by aconitate hydratase A / 2-methylisocitrate dehydratase: E3O41_08370. Then: Isocitrate <=> cis-Aconitate + H2O (R01900, EC 4.2.1.3). Catalysed by aconitate hydratase A / 2-methylisocitrate dehydratase: E3O41_08370. Alternatively: Citrate <=> Isocitrate (R01324, EC 4.2.1.3). Catalysed by aconitate hydratase A / 2-methylisocitrate dehydratase: E3O41_08370.
Step 3: Isocitrate => 2-Oxoglutarate. Isocitrate + NADP+ <=> Oxalosuccinate + NADPH + H+ (R01899, EC 1.1.1.42). Catalysed by isocitrate dehydrogenase: E3O41_04470. Then: Oxalosuccinate <=> 2-Oxoglutarate + CO2 (R00268, EC 1.1.1.42). Catalysed by isocitrate dehydrogenase: E3O41_04470. Alternatively: Isocitrate + NADP+ <=> 2-Oxoglutarate + CO2 + NADPH + H+ (R00267, EC 1.1.1.42). Catalysed by isocitrate dehydrogenase: E3O41_04470.

Ornithine biosynthesis, glutamate => ornithine (module M00028, complete in this genome):
Step 1: L-Glutamate => N-Acetyl-L-glutamate. Acetyl-CoA + L-Glutamate <=> CoA + N-Acetyl-L-glutamate (R00259, EC 2.3.1.1). Catalysed by amino-acid N-acetyltransferase: E3O41_12185; glutamate N-acetyltransferase / amino-acid N-acetyltransferase: argJ (E3O41_09250); N-acetylglutamate synthase: E3O41_12190.
Step 2: N-Acetyl-L-glutamate => N-Acetyl-L-glutamate 5-phosphate. ATP + N-Acetyl-L-glutamate <=> ADP + N-Acetyl-L-glutamate 5-phosphate (R02649, EC 2.7.2.8). Catalysed by acetylglutamate kinase: argB (E3O41_09245).
Step 3: N-Acetyl-L-glutamate 5-phosphate => N-Acetyl-L-glutamate 5-semialdehyde. N-Acetyl-L-glutamate 5-semialdehyde + Orthophosphate + NADP+ <=> N-Acetyl-L-glutamate 5-phosphate + NADPH + H+ (R03443, EC 1.2.1.38). Catalysed by N-acetyl-gamma-glutamyl-phosphate reductase: E3O41_09255.
Step 4: N-Acetyl-L-glutamate 5-semialdehyde => N-Acetylornithine. N-Acetylornithine + 2-Oxoglutarate <=> N-Acetyl-L-glutamate 5-semialdehyde + L-Glutamate (R02283, EC 2.6.1.11). Catalysed by acetylornithine/N-succinyldiaminopimelate aminotransferase: E3O41_09240.
Step 5: N-Acetylornithine => L-Ornithine. N-Acetylornithine + L-Glutamate <=> L-Ornithine + N-Acetyl-L-glutamate (R02282, EC 2.3.1.35). Catalysed by glutamate N-acetyltransferase / amino-acid N-acetyltransferase: argJ.

Leucine biosynthesis, 2-oxoisovalerate => 2-oxoisocaproate (module M00432, complete in this genome):
Step 1: 3-Methyl-2-oxobutanoic acid + Acetyl-CoA => alpha-Isopropylmalate. alpha-Isopropylmalate + CoA <=> Acetyl-CoA + 3-Methyl-2-oxobutanoic acid + H2O (R01213, EC 2.3.3.13). Catalysed by 2-isopropylmalate synthase: leuA (E3O41_07075).
Step 2: alpha-Isopropylmalate => (2R,3S)-3-Isopropylmalate. alpha-Isopropylmalate <=> 2-Isopropylmaleate + H2O (R03968, EC 4.2.1.33). Catalysed by 3-isopropylmalate/(R)-2-methylmalate dehydratase large subunit: leuC (E3O41_07960); 3-isopropylmalate/(R)-2-methylmalate dehydratase small subunit: leuD (E3O41_07955). Then: (2R,3S)-3-Isopropylmalate <=> 2-Isopropylmaleate + H2O (R04001, EC 4.2.1.33). Catalysed by 3-isopropylmalate/(R)-2-methylmalate dehydratase large subunit: leuC; 3-isopropylmalate/(R)-2-methylmalate dehydratase small subunit: leuD.
Step 3: (2R,3S)-3-Isopropylmalate => 4-Methyl-2-oxopentanoate. (2R,3S)-3-Isopropylmalate + NAD+ <=> (2S)-2-Isopropyl-3-oxosuccinate + NADH + H+ (R04426, EC 1.1.1.85). Catalysed by 3-isopropylmalate dehydrogenase: E3O41_08030. Then: 4-Methyl-2-oxopentanoate + CO2 <=> (2S)-2-Isopropyl-3-oxosuccinate (R01652). Non-enzymatic.

Isoleucine biosynthesis, pyruvate => 2-oxobutanoate (module M00535, partly present):
Step 1: Pyruvate => (R)-2-Methylmalate. Reaction R07399. No gene is listed for this step.
Step 2: (R)-2-Methylmalate => 2-Methylmaleate. (R)-2-Methylmalate <=> 2-Methylmaleate + H2O (R03896, EC 4.2.1.35). Catalysed by 3-isopropylmalate/(R)-2-methylmalate dehydratase large subunit: leuC; 3-isopropylmalate/(R)-2-methylmalate dehydratase small subunit: leuD.
Step 3: 2-Methylmaleate => D-erythro-3-Methylmalate. 2-Methylmaleate + H2O <=> D-erythro-3-Methylmalate (R03898, EC 4.2.1.35). Catalysed by 3-isopropylmalate/(R)-2-methylmalate dehydratase large subunit: leuC; 3-isopropylmalate/(R)-2-methylmalate dehydratase small subunit: leuD.
Step 4: D-erythro-3-Methylmalate => 2-Oxobutanoate. 2-Oxobutanoate + CO2 + NADH + H+ <=> D-erythro-3-Methylmalate + NAD+ (R00994, EC 1.1.1.85). Catalysed by 3-isopropylmalate dehydrogenase: E3O41_08030.

Further reactions:
* L-Aspartate => 4-Phospho-L-aspartate. ATP + L-Aspartate <=> ADP + 4-Phospho-L-aspartate (R00480, EC 2.7.2.4). Catalysed by aspartate kinase: E3O41_03040.
* 4-Phospho-L-aspartate => L-Aspartate 4-semialdehyde. L-Aspartate 4-semialdehyde + Orthophosphate + NADP+ <=> 4-Phospho-L-aspartate + NADPH + H+ (R02291, EC 1.2.1.11). Catalysed by aspartate-semialdehyde dehydrogenase: E3O41_03045.
* 2-Oxoglutarate <=> L-Glutamate. L-Alanine + 2-Oxoglutarate <=> Pyruvate + L-Glutamate (R00258, EC 2.6.1.2). Catalysed by alanine-synthesizing transaminase: E3O41_09600.
* Links 2-Oxoglutarate + L-Phenylalanine and L-Glutamate + Phenylpyruvate. L-Phenylalanine + 2-Oxoglutarate <=> Phenylpyruvate + L-Glutamate (R00694, EC 2.6.1.1). Catalysed by aspartate aminotransferase: E3O41_10690.
* Links 2-Oxoglutarate + L-Tyrosine and L-Glutamate + 3-(4-Hydroxyphenyl)pyruvate. L-Tyrosine + 2-Oxoglutarate <=> 3-(4-Hydroxyphenyl)pyruvate + L-Glutamate (R00734, EC 2.6.1.1). Catalysed by aspartate aminotransferase: E3O41_10690.
* 2-Oxoglutarate => Succinyl-CoA. 2-Oxoglutarate + CoA + NAD+ <=> Succinyl-CoA + CO2 + NADH + H+ (R08549, EC 1.2.1.105). Catalysed by dihydrolipoyl dehydrogenase: lpdA (E3O41_05125), lpdA (E3O41_08480); multifunctional 2-oxoglutarate metabolism enzyme: E3O41_03430.
* 2-Oxoadipate => Glutaryl-CoA. 2-Oxoadipate + CoA + NAD+ <=> Glutaryl-CoA + CO2 + NADH + H+ (R01933, EC 1.2.1.-). Catalysed by dihydrolipoyl dehydrogenase: lpdA.
* Pyruvate => Acetyl-CoA. Pyruvate + CoA + NAD+ <=> Acetyl-CoA + CO2 + NADH + H+ (R00209, EC 1.2.1.104). Catalysed by pyruvate dehydrogenase E1 component: aceE (E3O41_06940); dihydrolipoyl dehydrogenase: lpdA; pyruvate dehydrogenase E2 component (dihydrolipoyllysine-residue acetyltransferase): sucB (E3O41_08485).
* 3-Methyl-2-oxobutanoic acid => 2-Methylpropanoyl-CoA. 3-Methyl-2-oxobutanoic acid + CoA + NAD+ <=> 2-Methylpropanoyl-CoA + CO2 + NADH + H+ (R01210, EC 1.2.1.25). Catalysed by 2-oxoisovalerate dehydrogenase E1 component subunit alpha: E3O41_01030; 2-oxoisovalerate dehydrogenase E1 component subunit beta: E3O41_01035; dihydrolipoyl dehydrogenase: lpdA; 2-oxoisovalerate dehydrogenase E2 component (dihydrolipoyl transacylase): E3O41_01040.
* 2-Oxobutanoate <=> (S)-2-Aminobutanoate. (S)-2-Aminobutanoate + 2-Oxoglutarate <=> 2-Oxobutanoate + L-Glutamate (R10991, EC 2.6.1.42). Catalysed by branched-chain amino acid aminotransferase: E3O41_08025.
* (S)-3-Methyl-2-oxopentanoic acid => (S)-2-Methylbutanoyl-CoA. (S)-3-Methyl-2-oxopentanoic acid + CoA + NAD+ <=> (S)-2-Methylbutanoyl-CoA + CO2 + NADH + H+ (R03171, EC 1.2.1.25). Catalysed by 2-oxoisovalerate dehydrogenase E1 component subunit alpha: E3O41_01030; 2-oxoisovalerate dehydrogenase E1 component subunit beta: E3O41_01035; dihydrolipoyl dehydrogenase: lpdA; 2-oxoisovalerate dehydrogenase E2 component (dihydrolipoyl transacylase): E3O41_01040.
* Oxaloacetate <=> L-Aspartate. L-Aspartate + 2-Oxoglutarate <=> Oxaloacetate + L-Glutamate (R00355, EC 2.6.1.1). Catalysed by aspartate aminotransferase: E3O41_10690.
* alpha-Isopropylmalate => (2R,3S)-3-Isopropylmalate. (2R,3S)-3-Isopropylmalate <=> alpha-Isopropylmalate (R10170, EC 4.2.1.33). Catalysed by 3-isopropylmalate/(R)-2-methylmalate dehydratase large subunit: leuC; 3-isopropylmalate/(R)-2-methylmalate dehydratase small subunit: leuD.
* (2R,3S)-3-Isopropylmalate => 4-Methyl-2-oxopentanoate. (2R,3S)-3-Isopropylmalate + NAD+ <=> 4-Methyl-2-oxopentanoate + CO2 + NADH + H+ (R10052, EC 1.1.1.85). Catalysed by 3-isopropylmalate dehydrogenase: E3O41_08030.
* 4-Methyl-2-oxopentanoate <=> L-Leucine. L-Leucine + 2-Oxoglutarate <=> 4-Methyl-2-oxopentanoate + L-Glutamate (R01090, EC 2.6.1.42). Catalysed by branched-chain amino acid aminotransferase: E3O41_08025.
* 4-Methyl-2-oxopentanoate => 3-Methylbutanoyl-CoA. 4-Methyl-2-oxopentanoate + CoA + NAD+ <=> 3-Methylbutanoyl-CoA + CO2 + NADH + H+ (R01651, EC 1.2.1.25). Catalysed by 2-oxoisovalerate dehydrogenase E1 component subunit alpha: E3O41_01030; 2-oxoisovalerate dehydrogenase E1 component subunit beta: E3O41_01035; dihydrolipoyl dehydrogenase: lpdA; 2-oxoisovalerate dehydrogenase E2 component (dihydrolipoyl transacylase): E3O41_01040.
* 2-(2'-Methylthio)ethylmalic acid <=> 3-(2'-Methylthio)ethylmalic acid (R08620, EC 4.2.1.170). Catalysed by 3-isopropylmalate/(R)-2-methylmalate dehydratase large subunit: leuC.
* Links 2-Oxo-5-methylthiopentanoic acid and Homomethionine. 2-Oxo-5-methylthiopentanoic acid + L-Amino acid <=> Homomethionine + 2-Oxo acid (R08622, EC 2.6.1.-). Catalysed by branched-chain amino acid aminotransferase: E3O41_08025.
* 2-(3'-Methylthio)propylmalic acid <=> 3-(3'-Methylthio)propylmalic acid (R08624, EC 4.2.1.170). Catalysed by 3-isopropylmalate/(R)-2-methylmalate dehydratase large subunit: leuC.
* Links 2-Oxo-6-methylthiohexanoic acid and Dihomomethionine. 2-Oxo-6-methylthiohexanoic acid + L-Amino acid <=> Dihomomethionine + 2-Oxo acid (R08626, EC 2.6.1.-). Catalysed by branched-chain amino acid aminotransferase: E3O41_08025.
* 2-(4'-Methylthio)butylmalic acid <=> 3-(4'-Methylthio)butylmalic acid (R08628, EC 4.2.1.170). Catalysed by 3-isopropylmalate/(R)-2-methylmalate dehydratase large subunit: leuC.
* 2-(5'-Methylthio)pentylmalic acid <=> 3-(5'-Methylthio)pentylmalic acid (R08634, EC 4.2.1.170). Catalysed by 3-isopropylmalate/(R)-2-methylmalate dehydratase large subunit: leuC.
* 2-(6'-Methylthio)hexylmalic acid <=> 3-(6'-Methylthio)hexylmalic acid (R08641, EC 4.2.1.170). Catalysed by 3-isopropylmalate/(R)-2-methylmalate dehydratase large subunit: leuC.
* 2-(7'-Methylthio)heptylmalic acid <=> 3-(7'-Methylthio)heptylmalic acid (R08645, EC 4.2.1.170). Catalysed by 3-isopropylmalate/(R)-2-methylmalate dehydratase large subunit: leuC.

Modules complete in this genome:
* Valine/isoleucine biosynthesis, pyruvate => valine / 2-oxobutanoate => isoleucine (M00019)
* Ornithine biosynthesis, glutamate => ornithine (M00028)
* Citrate cycle, first carbon oxidation, oxaloacetate => 2-oxoglutarate (M00010)
* Citrate cycle, second carbon oxidation, 2-oxoglutarate => oxaloacetate (M00011)
* Leucine biosynthesis, 2-oxoisovalerate => 2-oxoisocaproate (M00432)
* Pyruvate oxidation, pyruvate => acetyl-CoA (M00307)

Related pathways:
* Citrate cycle (TCA cycle); Arginine biosynthesis; Alanine, aspartate and glutamate metabolism; Glycine, serine and threonine metabolism; Cysteine and methionine metabolism; Valine, leucine and isoleucine biosynthesis; Lysine biosynthesis; Lysine degradation; Pyruvate metabolism; Propanoate metabolism; Methane metabolism
